One subsystem of AGORA2 Fusobacterium nucleatum subsp animalis 21 1A, a genome-scale metabolic model of Fusobacterium nucleatum subsp animalis 21 1A, version 2.01: 13 reactions and 8 genes.

- FADH2 + Ubiquinone-8 <-> FAD + Ubiquinol-8 in the cytosol. succinate dehyrdogenase (EC 1.3.99.1), no gene assigned. MetaNetX MNXR84240.
- Citrate <-> Isocitrate in the cytosol. Aconitase (EC 4.2.1.3), no gene assigned. Rhea 10339; KEGG R01324; MetaNetX MNXR95384.
- Isocitrate + NADP+ -> 2-Oxoglutarate + CO2 + NADPH in the cytosol. Isocitrate Dehydrogenase (NADP) (EC 1.1.1.42), no gene assigned.
- Citrate -> Acetate + Oxaloacetate in the cytosol. Citrate Lyase (EC 4.1.3.6), encoded by HMPREF0404_RS07065 or HMPREF0404_RS07070 or HMPREF0404_RS07060. Rhea 10763; KEGG R00362; MetaNetX MNXR96731.
- Acetyl-CoA + H2O + Oxaloacetate -> Citrate + CoA + H+ in the cytosol. citrate synthase (EC 2.3.3.1, 2.3.3.16, 2.3.3.3), no gene assigned.
- L-malate + NAD+ <-> H+ + NADH + Oxaloacetate in the cytosol. Malate Dehydrogenase (EC 1.1.1.299, 1.1.1.37), no gene assigned. Rhea 21435; KEGG R00342; MetaNetX MNXR101439.
- ITP(3-) + Oxaloacetate -> CO2 + IDP(3-) + Phosphoenolpyruvate in the cytosol. ITP oxaloacetate carboxy lyase adding ITP phosphoenolpyruvate forming, irreversible, encoded by HMPREF0404_RS02910.
- ATP + Oxaloacetate -> ADP + CO2 + Phosphoenolpyruvate in the cytosol. phosphoenolpyruvate carboxykinase (EC 4.1.1.49), encoded by 469601.8.853_20.peg.
- Fumarate + Ubiquinol-8 -> Ubiquinone-8 + Succinate in the cytosol. fumarate reductase (EC 1.3.99.1), no gene assigned.
- FAD + Succinate <-> FADH2 + Fumarate in the cytosol. succinate dehydrogenase (EC 1.3.5.2), encoded by HMPREF0404_RS07730. MetaNetX MNXR82874.
- Fumarate + H2O <-> L-malate in the cytosol. Fumarase (EC 4.2.1.2), no gene assigned. Rhea 12463; KEGG R01082; MetaNetX MNXR99705.
- L-malate + NAD+ -> CO2 + NADH + Pyruvate in the cytosol. malic enzyme (NAD) (EC 1.1.1.38), encoded by WP_008795779.1 or HMPREF0404_RS02625. MetaNetX MNXR3470.
- Ubiquinone-8 + Succinate -> Fumarate + Ubiquinol-8 in the cytosol. succinate dehydrogenase (irreversible) (EC 1.3.5.2), no gene assigned. MetaNetX MNXR69008.

Genes: HMPREF0404_RS07065, HMPREF0404_RS07070, HMPREF0404_RS07060, WP_008795779.1, HMPREF0404_RS02625, HMPREF0404_RS02910, 469601.8.853_20.peg, HMPREF0404_RS07730

Subsystem: Citric acid cycle